A KEGG organism pathway
Organism: Ehrlichia chaffeensis Jax (Prokaryotes > Bacteria > Alphaproteobacteria > Ehrlichia)
Genes are placed on KEGG's reference pathway by orthology. The organism may not use every step.
Only part of this genome's gene assignments is listed here. (part 3 of 3)

[Further reactions]
Glycine <=> Ammonia. Glycine + Tetrahydrofolate + NAD+ <=> 5,10-Methylenetetrahydrofolate + Ammonia + CO2 + NADH + H+ (R01221, EC 1.4.1.27). Catalysed by dihydrolipoyl dehydrogenase: ECHJAX_0169, ECHJAX_0613.
Demethylmenaquinol <=> Menaquinol. Demethylmenaquinol + S-Adenosyl-L-methionine <=> Menaquinol + S-Adenosyl-L-homocysteine (R09736, EC 2.1.1.163). Catalysed by demethylmenaquinone methyltransferase / 2-methoxy-6-polyprenyl-1,4-benzoquinol methylase: ECHJAX_0165.
4-Hydroxybenzoate + all-trans-Polyprenyl diphosphate <=> 4-Hydroxy-3-polyprenylbenzoate. all-trans-Polyprenyl diphosphate + 4-Hydroxybenzoate <=> 4-Hydroxy-3-polyprenylbenzoate + Diphosphate (R05000, EC 2.5.1.39). Catalysed by 4-hydroxybenzoate polyprenyltransferase: ubiA (ECHJAX_0680).
2-Polyprenyl-6-hydroxyphenol <=> 2-Polyprenyl-6-methoxyphenol. 2-Polyprenyl-6-hydroxyphenol + S-Adenosyl-L-methionine <=> 2-Polyprenyl-6-methoxyphenol + S-Adenosyl-L-homocysteine (R08769, EC 2.1.1.222). Catalysed by 2-polyprenyl-6-hydroxyphenyl methylase / 3-demethylubiquinone-9 3-methyltransferase: ubiG (ECHJAX_0496).
2-Methoxy-6-all-trans-polyprenyl-1,4-benzoquinol <=> 5-Methoxy-2-methyl-3-(all-trans-polyprenyl)benzene-1,4-diol. S-Adenosyl-L-methionine + 2-Methoxy-6-all-trans-polyprenyl-1,4-benzoquinol <=> S-Adenosyl-L-homocysteine + 5-Methoxy-2-methyl-3-(all-trans-polyprenyl)benzene-1,4-diol (R09737, EC 2.1.1.201). Catalysed by demethylmenaquinone methyltransferase / 2-methoxy-6-polyprenyl-1,4-benzoquinol methylase: ECHJAX_0165.
3-Demethylubiquinol <=> Ubiquinol. S-Adenosyl-L-methionine + 3-Demethylubiquinol <=> S-Adenosyl-L-homocysteine + Ubiquinol (R12657, EC 2.1.1.64). Catalysed by 2-polyprenyl-6-hydroxyphenyl methylase / 3-demethylubiquinone-9 3-methyltransferase: ubiG.
Coproporphyrin III <=> Fe-coproporphyrin III. Fe-coproporphyrin III + 2 H+ <=> Coproporphyrin III + Fe2+ (R11329, EC 4.99.1.9). Catalysed by protoporphyrin/coproporphyrin ferrochelatase: hemH.
(Z)-But-2-ene-1,2,3-tricarboxylate <=> (2S,3R)-3-Hydroxybutane-1,2,3-tricarboxylate. (2S,3R)-3-Hydroxybutane-1,2,3-tricarboxylate <=> (Z)-But-2-ene-1,2,3-tricarboxylate + H2O (R04425, EC 4.2.1.99). Catalysed by aconitate hydratase A / 2-methylisocitrate dehydratase: ECHJAX_0136.
Oxaloacetate <=> L-Aspartate. L-Aspartate + 2-Oxoglutarate <=> Oxaloacetate + L-Glutamate (R00355, EC 2.6.1.1). Catalysed by aspartate aminotransferase: ECHJAX_0403.
Glycine <=> 5-Aminolevulinate. Succinyl-CoA + Glycine <=> 5-Aminolevulinate + CoA + CO2 (R00830, EC 2.3.1.37). Catalysed by 5-aminolevulinate synthase: hemA (ECHJAX_0993).
Anthraniloyl-CoA <=> 2-Methylquinolin-4-ol. Anthraniloyl-CoA + 2 Malonyl-CoA <=> 2-Methylquinolin-4-ol + 3 CO2 + 3 CoA (R12049, EC 2.3.1.-). Catalysed by acyl carrier protein: ECHJAX_0270.
Shikimate 3-phosphate <=> 5-O-(1-Carboxyvinyl)-3-phosphoshikimate. Phosphoenolpyruvate + Shikimate 3-phosphate <=> Orthophosphate + 5-O-(1-Carboxyvinyl)-3-phosphoshikimate (R03460, EC 2.5.1.19). Catalysed by 3-phosphoshikimate 1-carboxyvinyltransferase: ECHJAX_0231.
10-Formyltetrahydrofolate <=> 5,10-Methenyltetrahydrofolate. 5,10-Methenyltetrahydrofolate + H2O <=> 10-Formyltetrahydrofolate + H+ (R01655, EC 3.5.4.9). Catalysed by methylenetetrahydrofolate dehydrogenase (NADP+) / methenyltetrahydrofolate cyclohydrolase: ECHJAX_0785.
5,10-Methenyltetrahydrofolate <=> 5,10-Methylenetetrahydrofolate. 5,10-Methylenetetrahydrofolate + NADP+ <=> 5,10-Methenyltetrahydrofolate + NADPH (R01220, EC 1.5.1.5). Catalysed by methylenetetrahydrofolate dehydrogenase (NADP+) / methenyltetrahydrofolate cyclohydrolase: ECHJAX_0785.
3-Amino-2-oxopropyl phosphate <=> Pyridoxine phosphate. 3-Amino-2-oxopropyl phosphate + 1-Deoxy-D-xylulose 5-phosphate <=> Pyridoxine phosphate + Orthophosphate + 2 H2O (R05838, EC 2.6.99.2). Catalysed by pyridoxine 5-phosphate synthase: pdxJ (ECHJAX_0337).
Pyridoxine phosphate <=> Pyridoxal phosphate. Pyridoxine phosphate + Oxygen <=> Hydrogen peroxide + Pyridoxal phosphate (R00278, EC 1.4.3.5). Catalysed by pyridoxamine 5'-phosphate oxidase: pdxH (ECHJAX_0224).
IMP <=> Inosine. IMP + H2O <=> Inosine + Orthophosphate (R01126, EC 3.1.3.5). Catalysed by 5'/3'-nucleotidase: surE (ECHJAX_0351).
AMP <=> Adenosine. AMP + H2O <=> Adenosine + Orthophosphate (R00183, EC 3.1.3.5). Catalysed by 5'/3'-nucleotidase: surE.
Ammonia <=> L-Glutamine. ATP + L-Glutamate + Ammonia <=> ADP + Orthophosphate + L-Glutamine (R00253, EC 6.3.1.2). Catalysed by glutamine synthetase: ECHJAX_0178, glnA (ECHJAX_0996).
(2R)-3-Sulfolactate <=> 3-Sulfopyruvate. (2R)-3-Sulfolactate + NAD+ <=> 3-Sulfopyruvate + NADH + H+ (R07136, EC 1.1.1.37). Catalysed by malate dehydrogenase: mdh.
L-Tyrosine <=> 3-(4-Hydroxyphenyl)pyruvate. L-Tyrosine + 2-Oxoglutarate <=> 3-(4-Hydroxyphenyl)pyruvate + L-Glutamate (R00734, EC 2.6.1.1). Catalysed by aspartate aminotransferase: ECHJAX_0403.
8-Amino-7-(carboxyamino)nonanoate <=> Dethiobiotin. 8-Amino-7-(carboxyamino)nonanoate + ATP <=> Dethiobiotin + ADP + Orthophosphate (R12934, EC 6.3.3.3). Catalysed by dethiobiotin synthetase: bioD.
1D-myo-Inositol 3-phosphate <=> myo-Inositol. 1D-myo-Inositol 3-phosphate + H2O <=> myo-Inositol + Orthophosphate (R01187, EC 3.1.3.25). Catalysed by myo-inositol-1(or 4)-monophosphatase: ECHJAX_0367.
Dihydrolipoylprotein <=> Lipoylprotein. Dihydrolipoylprotein + NAD+ <=> Lipoylprotein + NADH + H+ (R03815, EC 1.8.1.4). Catalysed by dihydrolipoyl dehydrogenase: ECHJAX_0169, ECHJAX_0613.
1-Acyl-sn-glycerol 3-phosphate <=> Phosphatidate. Phosphatidate + CoA <=> 1-Acyl-sn-glycerol 3-phosphate + Acyl-CoA (R02241, EC 2.3.1.51). Catalysed by 1-acyl-sn-glycerol-3-phosphate acyltransferase: ECHJAX_1009.
GMP <=> Guanosine. GMP + H2O <=> Guanosine + Orthophosphate (R01227, EC 3.1.3.5). Catalysed by 5'/3'-nucleotidase: surE.
Phenylpyruvate <=> L-Phenylalanine. L-Phenylalanine + 2-Oxoglutarate <=> Phenylpyruvate + L-Glutamate (R00694, EC 2.6.1.1). Catalysed by aspartate aminotransferase: ECHJAX_0403.
Ubiquinone + NADH + H+ => Ubiquinol + NAD+. Ubiquinone + NADH + H+ + 4 H+ <=> Ubiquinol + NAD+ + 4 H+ (R11945, EC 7.1.1.2). Catalysed by NADH-quinone oxidoreductase subunit A: ECHJAX_0356; NADH-quinone oxidoreductase subunit B: ECHJAX_0355; NADH-quinone oxidoreductase subunit C: nuoC (ECHJAX_0354); NADH-quinone oxidoreductase subunit D: ECHJAX_0517; NADH-quinone oxidoreductase subunit E: nuoE (ECHJAX_0518); NADH-quinone oxidoreductase subunit F: nuoF (ECHJAX_0576); NADH-quinone oxidoreductase subunit G: nuoG (ECHJAX_0515); NADH-quinone oxidoreductase subunit H: ECHJAX_0516; NADH-quinone oxidoreductase subunit I: ECHJAX_0442; NADH-quinone oxidoreductase subunit J: ECHJAX_0573; NADH-quinone oxidoreductase subunit K: ECHJAX_0572; NADH-quinone oxidoreductase subunit L: ECHJAX_0571; NADH-quinone oxidoreductase subunit M: ECHJAX_0570; NADH-quinone oxidoreductase subunit N: ECHJAX_0569.
D-Ribose 5-phosphate <=> 5-Phospho-alpha-D-ribose 1-diphosphate. ATP + D-Ribose 5-phosphate <=> AMP + 5-Phospho-alpha-D-ribose 1-diphosphate (R01049, EC 2.7.6.1). Catalysed by ribose-phosphate pyrophosphokinase: prs (ECHJAX_0141).
2-Oxoadipate <=> Glutaryl-CoA. 2-Oxoadipate + CoA + NAD+ <=> Glutaryl-CoA + CO2 + NADH + H+ (R01933, EC 1.2.1.-). Catalysed by dihydrolipoyl dehydrogenase: ECHJAX_0169, ECHJAX_0613; 2-oxoglutarate dehydrogenase E2 component (dihydrolipoamide succinyltransferase): sucB.
Malonyl-[acyl-carrier protein] + Hexadecanoyl-[acp] <=> 3-Oxostearoyl-[acp]. Hexadecanoyl-[acp] + Malonyl-[acyl-carrier protein] <=> 3-Oxostearoyl-[acp] + Acyl-carrier protein + CO2 (R07762, EC 2.3.1.179). Catalysed by 3-oxoacyl-[acyl-carrier-protein] synthase II: fabF.
3-Oxostearoyl-[acp] <=> (3R)-3-Hydroxyoctadecanoyl-[acyl-carrier protein]. 3-Oxostearoyl-[acp] + NADPH + H+ <=> (3R)-3-Hydroxyoctadecanoyl-[acyl-carrier protein] + NADP+ (R07763, EC 1.1.1.100). Catalysed by 3-oxoacyl-[acyl-carrier protein] reductase: fabG.
(3R)-3-Hydroxyoctadecanoyl-[acyl-carrier protein] <=> (2E)-Octadecenoyl-[acp]. (3R)-3-Hydroxyoctadecanoyl-[acyl-carrier protein] <=> (2E)-Octadecenoyl-[acp] + H2O (R07764, EC 2.3.1.-, 4.2.1.-). Catalysed by 3-hydroxyacyl-[acyl-carrier-protein] dehydratase: fabZ.
(2E)-Octadecenoyl-[acp] <=> Octadecanoyl-[acyl-carrier protein]. (2E)-Octadecenoyl-[acp] + NADH + H+ <=> Octadecanoyl-[acyl-carrier protein] + NAD+ (R07765, EC 1.3.1.9). Catalysed by enoyl-[acyl-carrier protein] reductase I: fabI; enoyl-[acyl-carrier protein] reductase II: ECHJAX_0186.
CoA <=> Acyl-carrier protein. CoA + Apo-[acyl-carrier protein] <=> Adenosine 3',5'-bisphosphate + Acyl-carrier protein (R01625, EC 2.7.8.7). Catalysed by holo-[acyl-carrier protein] synthase: ECHJAX_0396, ECHJAX_0510.
L-Glutamate <=> L-Glutamine. L-Glutamine + H2O <=> L-Glutamate + Ammonia (R00256, EC 3.5.1.2, 6.3.5.5). Catalysed by carbamoyl-phosphate synthase large subunit: carB; carbamoyl-phosphate synthase small subunit: carA; phosphoribosylformylglycinamidine synthase subunit PurQ / glutaminase: ECHJAX_0752.
L-Glutamate <=> (S)-1-Pyrroline-5-carboxylate. (S)-1-Pyrroline-5-carboxylate + NAD+ + 2 H2O <=> L-Glutamate + NADH + H+ (R00707, EC 1.2.1.88). Catalysed by RHH-type transcriptional regulator, proline utilization regulon repressor / proline dehydrogenase / delta 1-pyrroline-5-carboxylate dehydrogenase: ECHJAX_0466.
2-Oxoglutarate <=> L-Glutamate. L-Glutamate + NAD+ + H2O <=> 2-Oxoglutarate + Ammonia + NADH + H+ (R00243, EC 1.4.1.2). Catalysed by glutamate dehydrogenase: ECHJAX_0371.
(4R)-4-Hydroxy-2-oxoglutarate <=> L-erythro-4-Hydroxyglutamate. L-erythro-4-Hydroxyglutamate + 2-Oxoglutarate <=> (4R)-4-Hydroxy-2-oxoglutarate + L-Glutamate (R05052, EC 2.6.1.1). Catalysed by aspartate aminotransferase: ECHJAX_0403.
L-erythro-4-Hydroxyglutamate <=> L-1-Pyrroline-3-hydroxy-5-carboxylate. L-1-Pyrroline-3-hydroxy-5-carboxylate + NAD+ + 2 H2O <=> L-erythro-4-Hydroxyglutamate + NADH + H+ (R04444, EC 1.2.1.88). Catalysed by RHH-type transcriptional regulator, proline utilization regulon repressor / proline dehydrogenase / delta 1-pyrroline-5-carboxylate dehydrogenase: ECHJAX_0466.
L-erythro-4-Hydroxyglutamate <=> L-1-Pyrroline-3-hydroxy-5-carboxylate. L-1-Pyrroline-3-hydroxy-5-carboxylate + NADP+ + 2 H2O <=> L-erythro-4-Hydroxyglutamate + NADPH + H+ (R04445, EC 1.2.1.88). Catalysed by RHH-type transcriptional regulator, proline utilization regulon repressor / proline dehydrogenase / delta 1-pyrroline-5-carboxylate dehydrogenase: ECHJAX_0466.
L-erythro-4-Hydroxyglutamate <=> L-4-Hydroxyglutamate semialdehyde. L-erythro-4-Hydroxyglutamate + NADH + H+ <=> L-4-Hydroxyglutamate semialdehyde + NAD+ + H2O (R05051, EC 1.2.1.88). Catalysed by RHH-type transcriptional regulator, proline utilization regulon repressor / proline dehydrogenase / delta 1-pyrroline-5-carboxylate dehydrogenase: ECHJAX_0466.
alpha-D-Ribose 1,2-cyclic phosphate 5-phosphate <=> D-Ribose 1,5-bisphosphate. alpha-D-Ribose 1,2-cyclic phosphate 5-phosphate + H2O <=> D-Ribose 1,5-bisphosphate (R10205, EC 3.1.4.55). Catalysed by phosphoribosyl 1,2-cyclic phosphate phosphodiesterase: ECHJAX_0177.
Pyruvate <=> Acetyl-CoA. Pyruvate + CoA + NAD+ <=> Acetyl-CoA + CO2 + NADH + H+ (R00209, EC 1.2.1.104). Catalysed by pyruvate dehydrogenase E1 component subunit alpha: pdhA (ECHJAX_0874); pyruvate dehydrogenase E1 component subunit beta: ECHJAX_0940; dihydrolipoyl dehydrogenase: ECHJAX_0169, ECHJAX_0613; pyruvate dehydrogenase E2 component (dihydrolipoyllysine-residue acetyltransferase): ECHJAX_0987.
L-Cysteate <=> 3-Sulfopyruvate. L-Cysteate + 2-Oxoglutarate <=> 3-Sulfopyruvate + L-Glutamate (R02433, EC 2.6.1.1). Catalysed by aspartate aminotransferase: ECHJAX_0403.
3-Sulfinylpyruvate <=> 3-Sulfino-L-alanine. 3-Sulfino-L-alanine + 2-Oxoglutarate <=> 3-Sulfinylpyruvate + L-Glutamate (R02619, EC 2.6.1.1). Catalysed by aspartate aminotransferase: ECHJAX_0403.
Mercaptopyruvate <=> L-Cysteine. L-Cysteine + 2-Oxoglutarate <=> Mercaptopyruvate + Glutamate (R00896, EC 2.6.1.1). Catalysed by aspartate aminotransferase: ECHJAX_0403.
2-Oxoglutarate <=> Succinyl-CoA. 2-Oxoglutarate + CoA + NAD+ <=> Succinyl-CoA + CO2 + NADH + H+ (R08549, EC 1.2.1.105). Catalysed by 2-oxoglutarate dehydrogenase E1 component: sucA; dihydrolipoyl dehydrogenase: ECHJAX_0169, ECHJAX_0613; 2-oxoglutarate dehydrogenase E2 component (dihydrolipoamide succinyltransferase): sucB.
D-Glutamate <=> D-Glutamine. D-Glutamine + H2O <=> D-Glutamate + Ammonia (R01579, EC 3.5.1.2). Catalysed by phosphoribosylformylglycinamidine synthase subunit PurQ / glutaminase: ECHJAX_0752.
Itaconate <=> Itaconyl-CoA. ATP + Itaconate + CoA <=> ADP + Orthophosphate + Itaconyl-CoA (R02404, EC 6.2.1.5). Catalysed by succinyl-CoA synthetase alpha subunit: ECHJAX_0181; succinyl-CoA synthetase beta subunit: sucC.
Xanthosine 5'-phosphate <=> Xanthosine. Xanthosine 5'-phosphate + H2O <=> Xanthosine + Orthophosphate (R02719, EC 3.1.3.5). Catalysed by 5'/3'-nucleotidase: surE.
dGTP <=> Deoxyguanosine. dGTP + H2O <=> Deoxyguanosine + Triphosphate (R01856, EC 3.1.5.1). Catalysed by dGTPase: dgt (ECHJAX_0445).
Deoxyguanosine <=> dGMP. dGMP + H2O <=> Deoxyguanosine + Orthophosphate (R01968, EC 3.1.3.5). Catalysed by 5'/3'-nucleotidase: surE.
Tetrahydrofolate <=> 10-Formyltetrahydrofolate. L-Methionyl-tRNA + 10-Formyltetrahydrofolate <=> Tetrahydrofolate + N-Formylmethionyl-tRNA (R03940, EC 2.1.2.9). Catalysed by methionyl-tRNA formyltransferase: fmt (ECHJAX_0253).
Tetrahydrofolate <=> 5,10-Methenyltetrahydrofolate. 5'-Phosphoribosylglycinamide + 5,10-Methenyltetrahydrofolate + H2O <=> 5'-Phosphoribosyl-N-formylglycinamide + Tetrahydrofolate (R04326, EC 2.1.2.2). Catalysed by phosphoribosylglycinamide formyltransferase 1: purN.
dAMP <=> Deoxyadenosine. dAMP + H2O <=> Deoxyadenosine + Orthophosphate (R02088, EC 3.1.3.5). Catalysed by 5'/3'-nucleotidase: surE.
Dimethylallyl diphosphate <=> tRNA containing 6-isopentenyladenosine. Dimethylallyl diphosphate + tRNA adenine <=> Diphosphate + tRNA containing 6-isopentenyladenosine (R01122, EC 2.5.1.75). Catalysed by tRNA dimethylallyltransferase: miaA (ECHJAX_0541).
CTP <=> CMP. CTP + H2O <=> CMP + Diphosphate (R00515, EC 3.6.1.-). Catalysed by nucleoside triphosphate pyrophosphatase: maf (ECHJAX_0610).
CMP <=> Cytidine. CMP + H2O <=> Cytidine + Orthophosphate (R00511, EC 3.1.3.5). Catalysed by 5'/3'-nucleotidase: surE.
CDP <=> CMP. ATP + CMP <=> ADP + CDP (R00512, EC 2.7.4.25). Catalysed by CMP/dCMP kinase: cmk (ECHJAX_0715).
dCTP <=> dUTP. dCTP + H2O <=> dUTP + Ammonia (R02325, EC 3.5.4.13). Catalysed by dCTP deaminase: dcd (ECHJAX_0812).
dUDP <=> dUMP. ATP + dUMP <=> ADP + dUDP (R02098, EC 2.7.4.9). Catalysed by dTMP kinase: tmk.
Uroporphyrinogen I <=> Coproporphyrinogen I. Uroporphyrinogen I <=> Coproporphyrinogen I + 4 CO2 (R04972, EC 4.1.1.37). Catalysed by uroporphyrinogen decarboxylase: hemE.
Heme <=> Heme O. Heme + H2O + trans,trans-Farnesyl diphosphate <=> Heme O + Diphosphate (R07411, EC 2.5.1.141). Catalysed by heme o synthase: cyoE (ECHJAX_0160).
Heme O <=> Heme A. Heme O + H2O + 2 Acceptor <=> Heme A + 2 Reduced acceptor (R07412, EC 1.17.99.9). Catalysed by heme a synthase: ECHJAX_0814.
UMP <=> UTP. UTP + H2O <=> UMP + Diphosphate (R00662, EC 3.6.1.-). Catalysed by nucleoside triphosphate pyrophosphatase: maf.
UMP <=> Uridine. UMP + H2O <=> Uridine + Orthophosphate (R00963, EC 3.1.3.5). Catalysed by 5'/3'-nucleotidase: surE.
Inositol 1-phosphate <=> myo-Inositol. Inositol 1-phosphate + H2O <=> myo-Inositol + Orthophosphate (R01185, EC 3.1.3.25). Catalysed by myo-inositol-1(or 4)-monophosphatase: ECHJAX_0367.
2-Polyprenyl-6-methoxy-1,4-benzoquinone <=> 2-Polyprenyl-3-methyl-6-methoxy-1,4-benzoquinone. 2-Polyprenyl-6-methoxy-1,4-benzoquinone + S-Adenosyl-L-methionine <=> 2-Polyprenyl-3-methyl-6-methoxy-1,4-benzoquinone + S-Adenosyl-L-homocysteine (R08774). Catalysed by demethylmenaquinone methyltransferase / 2-methoxy-6-polyprenyl-1,4-benzoquinol methylase: ECHJAX_0165.
Nicotinate D-ribonucleotide <=> Nicotinate D-ribonucleoside. Nicotinate D-ribonucleotide + H2O <=> Nicotinate D-ribonucleoside + Orthophosphate (R03346, EC 3.1.3.5). Catalysed by 5'/3'-nucleotidase: surE.
dGDP <=> dGMP. ATP + dGMP <=> ADP + dGDP (R02090, EC 2.7.4.8). Catalysed by guanylate kinase: gmk.
dCDP <=> dCMP. ATP + dCMP <=> ADP + dCDP (R01665, EC 2.7.4.25). Catalysed by CMP/dCMP kinase: cmk.
Pyridoxal phosphate <=> Pyridoxamine phosphate. Pyridoxamine phosphate + H2O + Oxygen <=> Pyridoxal phosphate + Ammonia + Hydrogen peroxide (R00277, EC 1.4.3.5). Catalysed by pyridoxamine 5'-phosphate oxidase: pdxH.
dTTP <=> dTMP. dTTP + H2O <=> dTMP + Diphosphate (R11323, EC 3.6.1.-). Catalysed by nucleoside triphosphate pyrophosphatase: maf.
Thymidine <=> dTMP. dTMP + H2O <=> Thymidine + Orthophosphate (R01569, EC 3.1.3.5). Catalysed by 5'/3'-nucleotidase: surE.
7,8-Diaminononanoate <=> 8-Amino-7-(carboxyamino)nonanoate. 7,8-Diaminononanoate + CO2 <=> 8-Amino-7-(carboxyamino)nonanoate (R12933, EC 6.3.3.3). Catalysed by dethiobiotin synthetase: bioD.
3-Hydroxypimeloyl-CoA <=> 3-Oxopimeloyl-CoA. 3-Hydroxypimeloyl-CoA + NAD+ <=> 3-Oxopimeloyl-CoA + NADH + H+ (R05305, EC 1.1.1.35). Catalysed by 3-hydroxyacyl-CoA dehydrogenase: ECHJAX_0543.
7,8-Dihydrobiopterin <=> Biopterin. 7,8-Dihydrobiopterin + NADP+ <=> Biopterin + NADPH + H+ (R12644, EC 1.5.1.33). Catalysed by pteridine reductase: ECHJAX_0898.
Tetrahydrobiopterin <=> Biopterin. Tetrahydrobiopterin + 2 NADP+ <=> Biopterin + 2 NADPH + 2 H+ (R01812, EC 1.5.1.33). Catalysed by pteridine reductase: ECHJAX_0898.
Tetrahydrobiopterin <=> 7,8-Dihydrobiopterin. Tetrahydrobiopterin + NADP+ <=> 7,8-Dihydrobiopterin + NADPH + H+ (R11765, EC 1.5.1.33). Catalysed by pteridine reductase: ECHJAX_0898.
myo-Inositol 4-phosphate <=> myo-Inositol. myo-Inositol 4-phosphate + H2O <=> myo-Inositol + Orthophosphate (R01186, EC 3.1.3.25). Catalysed by myo-inositol-1(or 4)-monophosphatase: ECHJAX_0367.
L-Glutamate 5-semialdehyde <=> L-Glutamate. L-Glutamate 5-semialdehyde + NAD+ + H2O <=> L-Glutamate + NADH + H+ (R00245, EC 1.2.1.88). Catalysed by RHH-type transcriptional regulator, proline utilization regulon repressor / proline dehydrogenase / delta 1-pyrroline-5-carboxylate dehydrogenase: ECHJAX_0466.
sn-Glycerol 3-phosphate <=> Glycerone phosphate. sn-Glycerol 3-phosphate + NAD+ <=> Glycerone phosphate + NADH + H+ (R00842, EC 1.1.1.94). Catalysed by glycerol-3-phosphate dehydrogenase (NAD(P)+): ECHJAX_0768.
sn-Glycerol 3-phosphate <=> Glycerone phosphate. sn-Glycerol 3-phosphate + NADP+ <=> Glycerone phosphate + NADPH + H+ (R00844, EC 1.1.1.94). Catalysed by glycerol-3-phosphate dehydrogenase (NAD(P)+): ECHJAX_0768.
sn-Glycerol 3-phosphate <=> 1-Acyl-sn-glycerol 3-phosphate. Acyl phosphate + sn-Glycerol 3-phosphate <=> 1-Acyl-sn-glycerol 3-phosphate + Orthophosphate (R12241, EC 2.3.1.275). Catalysed by acyl phosphate:glycerol-3-phosphate acyltransferase: plsY (ECHJAX_0004).
CDP-diacylglycerol <=> Phosphatidylglycerophosphate. CDP-diacylglycerol + sn-Glycerol 3-phosphate <=> CMP + Phosphatidylglycerophosphate (R01801, EC 2.7.8.5). Catalysed by CDP-diacylglycerol---glycerol-3-phosphate 3-phosphatidyltransferase: pgsA (ECHJAX_0097).
Phosphatidylglycerophosphate <=> Phosphatidylglycerol. Phosphatidylglycerophosphate + H2O <=> Phosphatidylglycerol + Orthophosphate (R02029, EC 3.1.3.27). Catalysed by phosphatidylglycerophosphatase A: ECHJAX_0245.
Cys-Gly <=> Glycine + L-Cysteine. Cys-Gly + H2O <=> L-Cysteine + Glycine (R00899, EC 3.4.11.1). Catalysed by leucyl aminopeptidase: ECHJAX_0745.
R-S-Cysteinylglycine <=> S-Substituted L-cysteine. R-S-Cysteinylglycine + H2O <=> S-Substituted L-cysteine + Glycine (R04951, EC 3.4.11.1). Catalysed by leucyl aminopeptidase: ECHJAX_0745.
Acyl-[acyl-carrier protein] <=> trans-2,3-Dehydroacyl-[acyl-carrier protein]. Acyl-[acyl-carrier protein] + NADP+ <=> trans-2,3-Dehydroacyl-[acyl-carrier protein] + NADPH + H+ (R01404, EC 1.3.1.10). Catalysed by enoyl-[acyl-carrier protein] reductase I: fabI.
Deoxycytidine <=> dCMP. dCMP + H2O <=> Deoxycytidine + Orthophosphate (R01664, EC 3.1.3.5). Catalysed by 5'/3'-nucleotidase: surE.
Pyridoxal <=> Pyridoxamine. Pyridoxamine + H2O + Oxygen <=> Pyridoxal + Ammonia + Hydrogen peroxide (R01710, EC 1.4.3.5). Catalysed by pyridoxamine 5'-phosphate oxidase: pdxH.
Pyridoxal <=> Pyridoxine. Pyridoxine + Oxygen <=> Pyridoxal + Hydrogen peroxide (R01711, EC 1.4.3.5). Catalysed by pyridoxamine 5'-phosphate oxidase: pdxH.
Nicotinamide-beta-riboside <=> Nicotinamide D-ribonucleotide. Nicotinamide D-ribonucleotide + H2O <=> Nicotinamide-beta-riboside + Orthophosphate (R02323, EC 3.1.3.5). Catalysed by 5'/3'-nucleotidase: surE.
Deoxyuridine <=> dUMP. dUMP + H2O <=> Deoxyuridine + Orthophosphate (R02102, EC 3.1.3.5). Catalysed by 5'/3'-nucleotidase: surE.
3-Oxoacyl-[acyl-carrier protein] <=> (3R)-3-Hydroxyacyl-[acyl-carrier protein]. (3R)-3-Hydroxyacyl-[acyl-carrier protein] + NADP+ <=> 3-Oxoacyl-[acyl-carrier protein] + NADPH + H+ (R02767, EC 1.1.1.100). Catalysed by 3-oxoacyl-[acyl-carrier protein] reductase: fabG.
(3R)-3-Hydroxyacyl-[acyl-carrier protein] <=> trans-2,3-Dehydroacyl-[acyl-carrier protein]. (3R)-3-Hydroxyacyl-[acyl-carrier protein] <=> trans-2,3-Dehydroacyl-[acyl-carrier protein] + H2O (R10208, EC 4.2.1.59). Catalysed by 3-hydroxyacyl-[acyl-carrier-protein] dehydratase: fabZ.
Pantetheine <=> Pantetheine 4'-phosphate. ATP + Pantetheine <=> ADP + Pantetheine 4'-phosphate (R02971, EC 2.7.1.33). Catalysed by type III pantothenate kinase: coaX.
3'-AMP <=> Adenosine. 3'-AMP + H2O <=> Adenosine + Orthophosphate (R01562, EC 3.1.3.6). Catalysed by 5'/3'-nucleotidase: surE.
3'-UMP <=> Uridine. 3'-UMP + H2O <=> Uridine + Orthophosphate (R01877, EC 3.1.3.6). Catalysed by 5'/3'-nucleotidase: surE.
Carbamate <=> Carbamoyl phosphate. ATP + Carbamate <=> ADP + Carbamoyl phosphate (R01395, EC 6.3.5.5). Catalysed by carbamoyl-phosphate synthase large subunit: carB; carbamoyl-phosphate synthase small subunit: carA.
D-Allose 6-phosphate <=> D-Allulose 6-phosphate (R09030, EC 5.3.1.6). Catalysed by ribose 5-phosphate isomerase B: rpiB.
Glutaminyl-tRNA <=> L-Glutamyl-tRNA(Gln). Glutaminyl-tRNA + L-Glutamate + Orthophosphate + ADP <=> L-Glutamyl-tRNA(Gln) + L-Glutamine + ATP + H2O (R03905, EC 6.3.5.7). Catalysed by aspartyl-tRNA(Asn)/glutamyl-tRNA(Gln) amidotransferase subunit A: gatA (ECHJAX_0432); aspartyl-tRNA(Asn)/glutamyl-tRNA(Gln) amidotransferase subunit B: gatB (ECHJAX_0330); aspartyl-tRNA(Asn)/glutamyl-tRNA(Gln) amidotransferase subunit C: gatC (ECHJAX_0140).
3'-CMP <=> Cytidine. 3'-CMP + H2O <=> Cytidine + Orthophosphate (R02370, EC 3.1.3.6). Catalysed by 5'/3'-nucleotidase: surE.
L-Selenomethionine <=> Selenomethionyl-tRNA(Met). ATP + L-Selenomethionine + tRNA(Met) <=> AMP + Diphosphate + Selenomethionyl-tRNA(Met) (R04773, EC 6.1.1.10). Catalysed by methionyl-tRNA synthetase: metG (ECHJAX_0164).
Guanosine 3'-phosphate <=> Guanosine. Guanosine 3'-phosphate + H2O <=> Guanosine + Orthophosphate (R02148, EC 3.1.3.6). Catalysed by 5'/3'-nucleotidase: surE.
(S)-2-Aminobutanoate <=> gamma-L-Glutamyl-L-2-aminobutyrate. ATP + L-Glutamate + (S)-2-Aminobutanoate <=> ADP + Orthophosphate + gamma-L-Glutamyl-L-2-aminobutyrate (R10993, EC 6.3.2.2). Catalysed by glutamate---cysteine ligase: gshA.
gamma-L-Glutamyl-L-2-aminobutyrate <=> Ophthalmate. ATP + gamma-L-Glutamyl-L-2-aminobutyrate + Glycine <=> ADP + Orthophosphate + Ophthalmate (R10994, EC 6.3.2.3). Catalysed by glutathione synthase: gshB.
Acyl-[acyl-carrier protein] <=> Acyl phosphate. Acyl-[acyl-carrier protein] + Orthophosphate <=> Acyl phosphate + Acyl-carrier protein (R12240, EC 2.3.1.274). Catalysed by phosphate acyltransferase: plsX (ECHJAX_0674).
Acyl-[acyl-carrier protein] + Malonyl-[acyl-carrier protein] <=> 3-Oxoacyl-[acyl-carrier protein] + CO2 + Acyl-carrier protein (R02768, EC 2.3.1.179). Catalysed by 3-oxoacyl-[acyl-carrier-protein] synthase II: fabF.

[Other genes on the map]
petA (ECHJAX_0603): ubiquinol-cytochrome c reductase, iron-sulfur subunit [K00411; EC 7.1.1.8]
petB (ECHJAX_0602): cytochrome b [K00412]
ECHJAX_0601: ubiquinol-cytochrome c reductase cytochrome c1 subunit [K00413]
atpB (ECHJAX_0091): ATP synthase F0, A subunit [K02108]
ECHJAX_0088: F-type H+-transporting ATPase subunit b [K02109]
ECHJAX_0089: F-type H+-transporting ATPase subunit b [K02109]
ECHJAX_0090: F-type H+-transporting ATPase subunit c [K02110]
atpA (ECHJAX_0959): ATP synthase F1, alpha subunit [K02111; EC 7.1.2.2, 7.2.2.1]
atpD (ECHJAX_0553): ATP synthase F1, beta subunit [K02112; EC 7.1.2.2, 7.2.2.1]
atpH (ECHJAX_0960): ATP synthase F1, delta subunit [K02113]
ECHJAX_0552: F-type H+-transporting ATPase subunit epsilon [K02114]
atpG (ECHJAX_0481): ATP synthase F1, gamma subunit [K02115]
ECHJAX_0118: cytochrome c oxidase assembly protein subunit 11 [K02258]
ctaD (ECHJAX_0161): cytochrome c oxidase, subunit I [K02274; EC 7.1.1.9]
coxB (ECHJAX_0162): cytochrome c oxidase, subunit II [K02275; EC 7.1.1.9]
ECHJAX_0002: cytochrome c oxidase subunit III [K02276; EC 7.1.1.9]
ECHJAX_0782: cytochrome c [K08738]

Name of this pathway: Metabolic pathways - Ehrlichia chaffeensis Jax
KEGG pathway echj01100

[Modules complete in this genome]
Ornithine biosynthesis, glutamate => ornithine (M00028)
Adenine ribonucleotide biosynthesis, IMP => ADP,ATP (M00049)
NADH:quinone oxidoreductase, prokaryotes (M00144)
Citrate cycle, first carbon oxidation, oxaloacetate => 2-oxoglutarate (M00010)
PRPP biosynthesis, ribose-5P => PRPP (M00005)
Glutathione biosynthesis, glutamate => glutathione (M00118)
Pentose phosphate pathway, non-oxidative phase, fructose-6P => ribose-5P (M00007)
Lysine biosynthesis, succinyl-DAP pathway, aspartate => lysine (M00016)
Biotin biosynthesis, pimeloyl-ACP/CoA => biotin (M00123)
Cytochrome bc1 complex respiratory unit (M00151)
Cytochrome c oxidase, prokaryotes (M00155)
F-type ATPase, prokaryotes and chloroplasts (M00157)
Fatty acid biosynthesis, elongation (M00083)
Pyruvate oxidation, pyruvate => acetyl-CoA (M00307)
Phosphatidylethanolamine (PE) biosynthesis, PA => PS => PE (M00093)
CAM (Crassulacean acid metabolism), light (M00169)
Arginine biosynthesis, ornithine => arginine (M00844)
Lipoic acid biosynthesis, plants and bacteria, octanoyl-ACP => dihydrolipoyl-E2/H (M00881)
Pyrimidine deoxyribonucleotide biosynthesis, UDP => dTTP (M00938)
Proline degradation, proline => glutamate (M00970)

[Related pathways]
Glycolysis / Gluconeogenesis; Citrate cycle (TCA cycle); Pentose phosphate pathway; Fructose and mannose metabolism; Fatty acid biosynthesis; Fatty acid degradation; Mycolic acid biosynthesis; Ubiquinone and other terpenoid-quinone biosynthesis; Oxidative phosphorylation; Arginine biosynthesis; Purine metabolism; Pyrimidine metabolism; Alanine, aspartate and glutamate metabolism; Glycine, serine and threonine metabolism; Monobactam biosynthesis; Cysteine and methionine metabolism; Valine, leucine and isoleucine degradation; Lysine biosynthesis; Lysine degradation; Arginine and proline metabolism; Phenylalanine, tyrosine and tryptophan biosynthesis; Selenocompound metabolism; D-Amino acid metabolism; Glutathione metabolism; Peptidoglycan biosynthesis; Glycerolipid metabolism; Inositol phosphate metabolism; Glycerophospholipid metabolism; Pyruvate metabolism; Glyoxylate and dicarboxylate metabolism; Propanoate metabolism; Butanoate metabolism; One carbon pool by folate; Methane metabolism; Carbon fixation by Calvin cycle; Other carbon fixation pathways; Thiamine metabolism; Riboflavin metabolism; Vitamin B6 metabolism; Nicotinate and nicotinamide metabolism; Pantothenate and CoA biosynthesis; Biotin metabolism; Lipoic acid metabolism; Folate biosynthesis; Porphyrin metabolism; Terpenoid backbone biosynthesis; Nitrogen metabolism
